Cardiolipin Biosynthesis CL(11:0/i-13:0/15:0/i-15:0) (SMP0613981)

Organism: Rattus norvegicus
Category: Metabolite Pathway / Metabolic
Propagated by homology from SMP0187178

Description:
Cardiolipin (CL) is an important component of the inner mitochondrial membrane where it constitutes about 20% of the total lipid composition. It is essential for the optimal function of numerous enzymes that are involved in mitochondrial energy metabolism (Wikipedia). Cardiolipin biosynthesis occurs mainly in the mitochondria, but there also exists an alternative synthesis route for CDP-diacylglycerol that takes place in the endoplasmic reticulum. This second route may supplement this pathway. All membrane-localized enzymes are coloured dark green in the image. First, dihydroxyacetone phosphate (or glycerone phosphate) from glycolysis is used by the cytosolic enzyme glycerol-3-phosphate dehydrogenase [NAD(+)] to synthesize sn-glycerol 3-phosphate. Second, the mitochondrial outer membrane enzyme glycerol-3-phosphate acyltransferase esterifies an acyl-group to the sn-1 position of sn-glycerol 3-phosphate to form 1-acyl-sn-glycerol 3-phosphate (lysophosphatidic acid or LPA). Third, the enzyme 1-acyl-sn-glycerol-3-phosphate acyltransferase converts LPA into phosphatidic acid (PA or 1,2-diacyl-sn-glycerol 3-phosphate) by esterifying an acyl-group to the sn-2 position of the glycerol backbone. PA is then transferred to the inner mitochondrial membrane to continue cardiolipin synthesis. Fourth, magnesium-dependent phosphatidate cytidylyltransferase catalyzes the conversion of PA into CDP-diacylglycerol. Fifth, CDP-diacylglycerol--glycerol-3-phosphate 3-phosphatidyltransferase synthesizes phosphatidylglycerophosphate (PGP). Sixth, phosphatidylglycerophosphatase and protein-tyrosine phosphatase dephosphorylates PGP to form phosphatidylglycerol (PG). Last, cardiolipin synthase catalyzes the synthesis of cardiolipin by transferring a phosphatidyl group from a second CDP-diacylglycerol to PG. It requires a divalent metal cation cofactor.

References:
PMID 15057822, PMID 22673903, PMID 15489334, PMID 15632090